One subsystem of GCF_964251955.1 (pascalaldo/bigg_models_data), a genome-scale metabolic model of an organism or community that the file does not name: 23 reactions and 2 genes.
The model file names no subsystems; reactions are grouped by the subsystem or pathway that their identifiers have in BiGG, VMH, KEGG or MetaCyc, so a group may be only a fragment of its pathway.

1. CO2 transport via diffusion (extracellular to periplasm)
   CO2 [extracellular space] <=> CO2 [periplasm]
   Genes: none (spontaneous)

2. Iron (II) transport via diffusion (extracellular to periplasm)
   Fe2+ [extracellular space] <=> Fe2+ [periplasm]
   Genes: CLOINNGCF_964251955_16190

3. Hydrogen peroxide transport via diffusion (external)
   Hydrogen peroxide [extracellular space] <=> Hydrogen peroxide [periplasm]
   Genes: none (spontaneous)

4. H2O transport via diffusion (extracellular to periplasm)
   H2O [extracellular space] <=> H2O [periplasm]
   Genes: none (spontaneous)

5. Magnesium (Mg+2) transport via diffusion (extracellular to periplasm)
   Magnesium [extracellular space] <=> Magnesium [periplasm]
   Genes: CLOINNGCF_964251955_06190

6. Ammonia transport via diffusion (extracellular to periplasm)
   Ammonium [extracellular space] <=> Ammonium [periplasm]
   Genes: none (spontaneous)

7. Oxygen transport via diffusion (extracellular to periplasm)
   O2 [extracellular space] <=> O2 [periplasm]
   Genes: none (spontaneous)

Boundary reactions, extracellular space, both ways: Adenine; 2-Aminoethylphosphonate; N-Acetyl-D-glucosamine(anhydrous)N-Acetylmuramic acid; Cadmium; D-Fructose; D Galactosamine C6H13NO5; Hydrogen; L-alanine-L-glutamate; 2(alpha-D-Mannosyl)-D-glycerate; D-Mannitol; L-Prolinylglycine; Selenate; Succinate; Trehalose; Urea; Zinc.

Subsystem: Transport, Outer Membrane Porin